Halo_GEM_v1 (Halo-GEM): Pyruvate Metabolism
Organism: an organism that the file does not name
6 reactions and 7 genes.

1. Oxaloacetate decarboxylase (OXALODECARB-RXN), EC 1.1.1.38, 1.1.1.40, 4.1.1.-, 4.1.1.3
   oxaloacetate + H+ → CO2 + pyruvate  (cytosol)
   Genes: TD01GL001439

2. D-lactate dehydrogenase (DLACTDEHYDROGNAD-RXN), EC 1.1.1.28
   (R)-lactate + NAD+ ⇌ NADH + H+ + pyruvate  (cytosol)
   Genes: TD01GL003672

3. Alcohol dehydrogenase (ethanol) (ALCOHOL-DEHYDROG-RXN), EC 1.1.1.1, 1.1.1.71
   ethanol + NAD+ ⇌ acetaldehyde + NADH + H+  (cytosol)
   Genes: TD01GL002994

4. Acetaldehyde dehydrogenase (acetylating) (ACETALD-DEHYDROG-RXN), EC 1.2.1.10
   acetaldehyde + CoA + NAD+ ⇌ acetyl-CoA + NADH + H+  (cytosol)
   Genes: TD01GL000435

5. Phosphotransacetylase (PHOSACETYLTRANS-RXN), EC 2.3.1.8
   acetyl-CoA + phosphate ⇌ acetyl phosphate + CoA  (cytosol)
   Genes: TD01GL000936

6. Acetate kinase (ACETATEKIN-RXN), EC 2.7.2.1, 2.7.2.15
   acetate + ATP ⇌ acetyl phosphate + ADP  (cytosol)
   Genes: TD01GL002065 or TD01GL000937

Genes: TD01GL000435, TD01GL001439, TD01GL002994, TD01GL000936, TD01GL002065, TD01GL000937, TD01GL003672